Nitrogen cycle - Glutamicibacter arilaitensis
KEGG pathway aai01310
Organism: Glutamicibacter arilaitensis (Prokaryotes > Bacteria > Actinomycetota > Glutamicibacter)
Genes are placed on KEGG's reference pathway by orthology. The organism may not use every step.
Class: Pathway map

Dissimilatory nitrate reduction, nitrate => ammonia (module M00530, partly present)
Step 1: Nitrate => Nitrite. Nitrite + Acceptor + H2O <=> Nitrate + Reduced acceptor (R00798, EC 1.7.99.-). Catalysed by assimilatory nitrate reductase electron transfer subunit: AARI_28870; nitrate reductase / nitrite oxidoreductase, beta subunit: narH (AARI_04760); assimilatory nitrate reductase catalytic subunit: AARI_28860; nitrate reductase gamma subunit: narI (AARI_04740). Alternatively: Nitrate + Hydroquinone <=> Nitrite + Quinone + H2O (R09497, EC 1.7.5.1). Catalysed by nitrate reductase / nitrite oxidoreductase, beta subunit: narH; nitrate reductase gamma subunit: narI.
Step 2: Nitrite => Ammonia. Ammonia + 3 NAD+ + 2 H2O <=> Nitrite + 3 NADH + 3 H+ (R00787, EC 1.7.1.15). Catalysed by nitrite reductase (NADH) large subunit: nirB (AARI_28910); nitrite reductase (NADH) small subunit: nirD (AARI_28900).

Further reactions
* Nitrite => Nitric oxide. Nitric oxide + H2O + Ferricytochrome c <=> Nitrite + Ferrocytochrome c + H+ (R00783, EC 1.7.2.1). Catalysed by nitrite reductase (NO-forming): AARI_21100.
* Nitrite => Nitric oxide. Nitric oxide + H2O + Oxidized azurin <=> Nitrite + Reduced azurin + H+ (R00785, EC 1.7.2.1). Catalysed by nitrite reductase (NO-forming): AARI_21100.
